Cardiolipin Biosynthesis CL(20:4(5Z,8Z,11Z,14Z)/20:5(5Z,8Z,11Z,14Z,17Z)/20:5(5Z,8Z,11Z,14Z,17Z)/18:0) (SMP0337925)

Organism: Mus musculus
Category: Metabolite Pathway / Metabolic

Description:
Cardiolipin (CL) is an important component of the inner mitochondrial membrane where it constitutes about 20% of the total lipid composition. It is essential for the optimal function of numerous enzymes that are involved in mitochondrial energy metabolism (Wikipedia). Cardiolipin biosynthesis occurs mainly in the mitochondria, but there also exists an alternative synthesis route for CDP-diacylglycerol that takes place in the endoplasmic reticulum. This second route may supplement this pathway. All membrane-localized enzymes are coloured dark green in the image. First, dihydroxyacetone phosphate (or glycerone phosphate) from glycolysis is used by the cytosolic enzyme glycerol-3-phosphate dehydrogenase [NAD(+)] to synthesize sn-glycerol 3-phosphate. Second, the mitochondrial outer membrane enzyme glycerol-3-phosphate acyltransferase esterifies an acyl-group to the sn-1 position of sn-glycerol 3-phosphate to form 1-acyl-sn-glycerol 3-phosphate (lysophosphatidic acid or LPA). Third, the enzyme 1-acyl-sn-glycerol-3-phosphate acyltransferase converts LPA into phosphatidic acid (PA or 1,2-diacyl-sn-glycerol 3-phosphate) by esterifying an acyl-group to the sn-2 position of the glycerol backbone. PA is then transferred to the inner mitochondrial membrane to continue cardiolipin synthesis. Fourth, magnesium-dependent phosphatidate cytidylyltransferase catalyzes the conversion of PA into CDP-diacylglycerol. Fifth, CDP-diacylglycerol--glycerol-3-phosphate 3-phosphatidyltransferase synthesizes phosphatidylglycerophosphate (PGP). Sixth, phosphatidylglycerophosphatase and protein-tyrosine phosphatase dephosphorylates PGP to form phosphatidylglycerol (PG). Last, cardiolipin synthase catalyzes the synthesis of cardiolipin by transferring a phosphatidyl group from a second CDP-diacylglycerol to PG. It requires a divalent metal cation cofactor.

References:
PMID 3027100, PMID 3755721, PMID 3015943, PMID 1721057, PMID 16682971, PMID 16141072